A KEGG organism pathway
Organism: Aliivibrio fischeri MJ11 (Prokaryotes > Bacteria > other Gammaproteobacteria > Aliivibrio) (part 1 of 2)
Derived from the reference map by orthology, which does not show that the pathway is active here.

Reaction sequence 1:
1. beta-D-Glucose 6-phosphate <=> D-Glucono-1,5-lactone 6-phosphate. beta-D-Glucose 6-phosphate + NADP+ <=> D-Glucono-1,5-lactone 6-phosphate + NADPH + H+ (R02736, EC 1.1.1.363, 1.1.1.49). Catalysed by glucose-6-phosphate 1-dehydrogenase: zwf (VFMJ11_A0518). Alternatively: beta-D-Glucose 6-phosphate + NAD+ <=> D-Glucono-1,5-lactone 6-phosphate + NADH + H+ (R10907, EC 1.1.1.363). Catalysed by glucose-6-phosphate 1-dehydrogenase: zwf.
2. D-Glucono-1,5-lactone 6-phosphate <=> 6-Phospho-D-gluconate. D-Glucono-1,5-lactone 6-phosphate + H2O <=> 6-Phospho-D-gluconate (R02035, EC 3.1.1.31). Catalysed by 6-phosphogluconolactonase: pgl (VFMJ11_A0519).
3. 6-Phospho-D-gluconate <=> D-Ribulose 5-phosphate. 6-Phospho-D-gluconate + NADP+ <=> D-Ribulose 5-phosphate + CO2 + NADPH + H+ (R01528, EC 1.1.1.44). Catalysed by 6-phosphogluconate dehydrogenase: gnd (VFMJ11_A0520). Alternatively: 6-Phospho-D-gluconate + NAD+ <=> D-Ribulose 5-phosphate + CO2 + NADH + H+ (R10221, EC 1.1.1.343). Catalysed by 6-phosphogluconate dehydrogenase: gnd.
4. D-Ribulose 5-phosphate <=> D-Xylulose 5-phosphate (R01529, EC 5.1.3.1). Catalysed by ribulose-phosphate 3-epimerase: rpe (VFMJ11_2400).
5. From the product of step 3: D-Ribulose 5-phosphate <=> D-Ribose 5-phosphate. D-Ribose 5-phosphate <=> D-Ribulose 5-phosphate (R01056, EC 5.3.1.6). Catalysed by ribose 5-phosphate isomerase A: rpiA (VFMJ11_2210).
6. D-Ribose 5-phosphate + D-Xylulose 5-phosphate <=> Sedoheptulose 7-phosphate + D-Glyceraldehyde 3-phosphate. Sedoheptulose 7-phosphate + D-Glyceraldehyde 3-phosphate <=> D-Ribose 5-phosphate + D-Xylulose 5-phosphate (R01641, EC 2.2.1.1). Catalysed by transketolase: tkt_1 (VFMJ11_0440), tkt_2 (VFMJ11_A0773).
7. Sedoheptulose 7-phosphate + D-Glyceraldehyde 3-phosphate <=> D-Erythrose 4-phosphate + D-Fructose 6-phosphate (R08575, EC 2.2.1.2). Catalysed by transaldolase: tal (VFMJ11_A0772).
8. D-Erythrose 4-phosphate + D-Xylulose 5-phosphate <=> D-Fructose 6-phosphate + D-Glyceraldehyde 3-phosphate. D-Fructose 6-phosphate + D-Glyceraldehyde 3-phosphate <=> D-Erythrose 4-phosphate + D-Xylulose 5-phosphate (R01067, EC 2.2.1.1). Catalysed by transketolase: tkt_1, tkt_2.
9. D-Fructose 6-phosphate <=> alpha-D-Glucose 6-phosphate. alpha-D-Glucose 6-phosphate <=> D-Fructose 6-phosphate (R13199, EC 5.3.1.9). Catalysed by glucose-6-phosphate isomerase: pgi (VFMJ11_0291).
10. alpha-D-Glucose 6-phosphate <=> beta-D-Glucose 6-phosphate (R02739, EC 5.1.3.15, 5.3.1.9). Catalysed by glucose-6-phosphate 1-epimerase: VFMJ11_0950; glucose-6-phosphate isomerase: pgi.

Reaction sequence 2:
1. L-Aspartate <=> 4-Phospho-L-aspartate. ATP + L-Aspartate <=> ADP + 4-Phospho-L-aspartate (R00480, EC 2.7.2.4). Catalysed by aspartate kinase: VFMJ11_0329, VFMJ11_0540, VFMJ11_A1236; bifunctional aspartokinase / homoserine dehydrogenase 1: VFMJ11_2224; bifunctional aspartokinase / homoserine dehydrogenase 2: VFMJ11_2378.
2. 4-Phospho-L-aspartate <=> L-Aspartate 4-semialdehyde. L-Aspartate 4-semialdehyde + Orthophosphate + NADP+ <=> 4-Phospho-L-aspartate + NADPH + H+ (R02291, EC 1.2.1.11). Catalysed by aspartate-semialdehyde dehydrogenase: asd_1 (VFMJ11_1765), asd_2 (VFMJ11_1824).
3. L-Aspartate 4-semialdehyde <=> L-2,4-Diaminobutanoate. L-Glutamate + L-Aspartate 4-semialdehyde <=> 2-Oxoglutarate + L-2,4-Diaminobutanoate (R06977, EC 2.6.1.76). Catalysed by diaminobutyrate-2-oxoglutarate transaminase: ectB (VFMJ11_A1234).
4. L-2,4-Diaminobutanoate <=> N(gamma)-Acetyldiaminobutyrate. L-2,4-Diaminobutanoate + Acetyl-CoA <=> N(gamma)-Acetyldiaminobutyrate + CoA (R06978, EC 2.3.1.178). Catalysed by L-2,4-diaminobutyric acid acetyltransferase: ectA (VFMJ11_A1233).
5. N(gamma)-Acetyldiaminobutyrate <=> Ectoine. N(gamma)-Acetyldiaminobutyrate <=> H2O + Ectoine (R06979, EC 4.2.1.108). Catalysed by L-ectoine synthase: ectC (VFMJ11_A1235).

Reaction sequence 3:
1. beta-D-Glucose 6-phosphate <=> D-Glucono-1,5-lactone 6-phosphate. Reaction R02736 (zwf), as in step 1 of reaction sequence 1.
2. D-Glucono-1,5-lactone 6-phosphate <=> 6-Phospho-D-gluconate. Reaction R02035 (pgl), as in step 2 of reaction sequence 1.
3. 6-Phospho-D-gluconate <=> 2-Dehydro-3-deoxy-6-phospho-D-gluconate. 6-Phospho-D-gluconate <=> 2-Dehydro-3-deoxy-6-phospho-D-gluconate + H2O (R02036, EC 4.2.1.12). Catalysed by phosphogluconate dehydratase: edd (VFMJ11_A1080).
4. 2-Dehydro-3-deoxy-6-phospho-D-gluconate <=> D-Glyceraldehyde 3-phosphate + Pyruvate (R05605, EC 4.1.2.14). Catalysed by 2-dehydro-3-deoxyphosphogluconate aldolase / (4S)-4-hydroxy-2-oxoglutarate aldolase: VFMJ11_0088, VFMJ11_A1082, VFMJ11_A1106.

Reaction sequence 4:
1. Sulfate <=> Adenylyl sulfate. ATP + Sulfate <=> Diphosphate + Adenylyl sulfate (R00529, EC 2.7.7.4). Catalysed by sulfate adenylyltransferase subunit 1: VFMJ11_0308; sulfate adenylyltransferase subunit 2: VFMJ11_0307.
2. Adenylyl sulfate <=> 3'-Phosphoadenylyl sulfate. ATP + Adenylyl sulfate <=> ADP + 3'-Phosphoadenylyl sulfate (R00509, EC 2.7.1.25). Catalysed by adenylylsulfate kinase: cysC (VFMJ11_0310).
3. 3'-Phosphoadenylyl sulfate <=> Sulfite. Thioredoxin + 3'-Phosphoadenylyl sulfate <=> Thioredoxin disulfide + Sulfite + Adenosine 3',5'-bisphosphate (R02021, EC 1.8.4.8). Catalysed by phosphoadenosine phosphosulfate reductase: cysH (VFMJ11_0299).
4. Sulfite <=> Hydrogen sulfide. Hydrogen sulfide + 3 NADP+ + 3 H2O <=> Sulfite + 3 NADPH + 3 H+ (R00858, EC 1.8.1.2). Catalysed by sulfite reductase (NADPH) flavoprotein alpha-component: VFMJ11_0297; sulfite reductase (NADPH) hemoprotein beta-component: cysI (VFMJ11_0298).

Reaction sequence 5:
1. Nitrate => Nitrite. Nitrite + Acceptor + H2O <=> Nitrate + Reduced acceptor (R00798, EC 1.7.99.-). Catalysed by nitrate reductase (cytochrome): napA (VFMJ11_2039); nitrate reductase (cytochrome), electron transfer subunit: napB (VFMJ11_2038). Alternatively: 2 Ferrocytochrome + Nitrate <=> 2 Ferricytochrome + Nitrite + H2O (R03071, EC 1.9.6.1). Catalysed by nitrate reductase (cytochrome): napA.
2. Nitrite <=> Ammonia. Ammonia + 3 NAD+ + 2 H2O <=> Nitrite + 3 NADH + 3 H+ (R00787, EC 1.7.1.15). Catalysed by nitrite reductase (NADH) large subunit: nirB (VFMJ11_0812); nitrite reductase (NADH) small subunit: nirD (VFMJ11_0811). Alternatively: Ammonia + 2 H2O + 6 Ferricytochrome c <=> Nitrite + 6 Ferrocytochrome c + 6 H+ (R05712, EC 1.7.2.2). Catalysed by nitrite reductase (cytochrome c-552): nrfA (VFMJ11_1649).

Reaction sequence 6:
1. Acetyl-CoA <=> Acetyl phosphate. Acetyl-CoA + Orthophosphate <=> CoA + Acetyl phosphate (R00230, EC 2.3.1.8). Catalysed by phosphate acetyltransferase: VFMJ11_0874.
2. Acetyl phosphate <=> Acetate. ATP + Acetate <=> ADP + Acetyl phosphate (R00315, EC 2.7.2.1). Catalysed by acetate kinase: ackA_1 (VFMJ11_0875), ackA_2 (VFMJ11_A0921).

Reaction sequence 7:
1. Phosphoenolpyruvate + CO2 <=> Oxaloacetate. Orthophosphate + Oxaloacetate <=> H2O + Phosphoenolpyruvate + CO2 (R00345, EC 4.1.1.31). Catalysed by phosphoenolpyruvate carboxylase: ppc (VFMJ11_2420).
2. Oxaloacetate <=> (S)-Malate. (S)-Malate + NAD+ <=> Oxaloacetate + NADH + H+ (R00342, EC 1.1.1.37). Catalysed by malate dehydrogenase: mdh (VFMJ11_0264).

Reaction sequence 8 (genes listed for only part of it):
1. CO2 + D-Ribulose 1,5-bisphosphate <=> 3-Phospho-D-glycerate. Reaction R00024. No gene is listed for this step.
2. 3-Phospho-D-glycerate <=> 3-Phospho-D-glyceroyl phosphate. ATP + 3-Phospho-D-glycerate <=> ADP + 3-Phospho-D-glyceroyl phosphate (R01512, EC 2.7.2.3). Catalysed by phosphoglycerate kinase: pgk (VFMJ11_0442).
3. 3-Phospho-D-glyceroyl phosphate <=> D-Glyceraldehyde 3-phosphate. D-Glyceraldehyde 3-phosphate + Orthophosphate + NAD+ <=> 3-Phospho-D-glyceroyl phosphate + NADH + H+ (R01061, EC 1.2.1.12). Catalysed by glyceraldehyde 3-phosphate dehydrogenase (phosphorylating): gap_1 (VFMJ11_0951).
4. D-Glyceraldehyde 3-phosphate <=> Glycerone phosphate (R01015, EC 5.3.1.1). Catalysed by triosephosphate isomerase (TIM): tpiA (VFMJ11_0197).
5. D-Glyceraldehyde 3-phosphate + Glycerone phosphate <=> D-Fructose 1,6-bisphosphate. D-Fructose 1,6-bisphosphate <=> Glycerone phosphate + D-Glyceraldehyde 3-phosphate (R01068, EC 4.1.2.13). Catalysed by fructose-bisphosphate aldolase, class II: fbaA (VFMJ11_0443).
6. D-Fructose 1,6-bisphosphate <=> D-Fructose 6-phosphate. D-Fructose 1,6-bisphosphate + H2O <=> D-Fructose 6-phosphate + Orthophosphate (R00762, EC 3.1.3.11). Catalysed by fructose-1,6-bisphosphatase II: glpX (VFMJ11_0200); fructose-1,6-bisphosphatase I: fbp (VFMJ11_0252).
7. D-Fructose 6-phosphate + D-Glyceraldehyde 3-phosphate <=> D-Erythrose 4-phosphate + D-Xylulose 5-phosphate. Reaction R01067 (tkt_1, tkt_2), as in step 8 of reaction sequence 1.
8. D-Erythrose 4-phosphate + Glycerone phosphate <=> Sedoheptulose 1,7-bisphosphate. Sedoheptulose 1,7-bisphosphate <=> Glycerone phosphate + D-Erythrose 4-phosphate (R01829, EC 4.1.2.13). Catalysed by fructose-bisphosphate aldolase, class II: fbaA.
9. From the product of step 7: D-Erythrose 4-phosphate + D-Fructose 6-phosphate <=> Sedoheptulose 7-phosphate + D-Glyceraldehyde 3-phosphate. Reaction R08575 (tal), as in step 7 of reaction sequence 1.
10. From the product of step 8: Sedoheptulose 1,7-bisphosphate <=> Sedoheptulose 7-phosphate. Reaction R01845. No gene is listed for this step.
11. Sedoheptulose 7-phosphate + D-Glyceraldehyde 3-phosphate <=> D-Ribose 5-phosphate + D-Xylulose 5-phosphate. Reaction R01641 (tkt_1, tkt_2), as in step 6 of reaction sequence 1.
12. D-Ribose 5-phosphate <=> D-Ribulose 5-phosphate. Reaction R01056 (rpiA), as in step 5 of reaction sequence 1.
13. From the product of step 11: D-Xylulose 5-phosphate <=> D-Ribulose 5-phosphate. Reaction R01529 (rpe), as in step 4 of reaction sequence 1.
14. D-Ribulose 5-phosphate <=> D-Ribulose 1,5-bisphosphate. ATP + D-Ribulose 5-phosphate <=> ADP + D-Ribulose 1,5-bisphosphate (R01523, EC 2.7.1.19). Catalysed by phosphoribulokinase: VFMJ11_0204.

Reaction sequence 9 (genes listed for only part of it):
1. Acetyl-CoA <=> Pyruvate. Reaction R01196 or R10866. No gene is listed for this step.
2. Pyruvate <=> Phosphoenolpyruvate. ATP + Pyruvate + H2O <=> AMP + Phosphoenolpyruvate + Orthophosphate (R00199, EC 2.7.9.2). Catalysed by pyruvate, water dikinase: VFMJ11_1325.
3. Phosphoenolpyruvate <=> Oxaloacetate. Reaction R00345 (ppc), as in step 1 of reaction sequence 7.
4. Oxaloacetate <=> (S)-Malate. Reaction R00342 (mdh), as in step 2 of reaction sequence 7.
5. (S)-Malate <=> Fumarate. (S)-Malate <=> Fumarate + H2O (R01082, EC 4.2.1.2). Catalysed by fumarate hydratase, class I: VFMJ11_1256; fumarate hydratase E: VFMJ11_A0089.
6. Fumarate <=> Succinate. Quinone + Succinate <=> Hydroquinone + Fumarate (R02164, EC 1.3.5.1). Catalysed by succinate dehydrogenase flavoprotein subunit: sdhA (VFMJ11_0859); succinate dehydrogenase iron-sulfur subunit: VFMJ11_0860; succinate dehydrogenase cytochrome b subunit: sdhC (VFMJ11_0857); succinate dehydrogenase membrane anchor subunit: sdhD (VFMJ11_0858); succinate dehydrogenase flavoprotein subunit: frdA (VFMJ11_2456); succinate dehydrogenase iron-sulfur subunit: VFMJ11_2457; succinate dehydrogenase subunit C: VFMJ11_2458; succinate dehydrogenase subunit D: VFMJ11_2459.
7. Succinate <=> Succinyl-CoA. ATP + Succinate + CoA <=> ADP + Orthophosphate + Succinyl-CoA (R00405, EC 6.2.1.5). Catalysed by succinyl-CoA synthetase alpha subunit: VFMJ11_0864; succinyl-CoA synthetase beta subunit: VFMJ11_0863.
8. Succinyl-CoA <=> 2-Oxoglutarate. Reaction R01197. No gene is listed for this step.
9. 2-Oxoglutarate <=> Isocitrate. Isocitrate + NADP+ <=> 2-Oxoglutarate + CO2 + NADPH + H+ (R00267, EC 1.1.1.42). Catalysed by isocitrate dehydrogenase: VFMJ11_1902.
10. Isocitrate <=> cis-Aconitate. Isocitrate <=> cis-Aconitate + H2O (R01900, EC 4.2.1.3). Catalysed by aconitate hydratase 2 / 2-methylisocitrate dehydratase: acnB (VFMJ11_2266).
11. cis-Aconitate <=> Citrate. Citrate <=> cis-Aconitate + H2O (R01325, EC 4.2.1.3). Catalysed by aconitate hydratase 2 / 2-methylisocitrate dehydratase: acnB.
12. Citrate <=> (3S)-Citryl-CoA. Reaction R01322. No gene is listed for this step.
13. (3S)-Citryl-CoA <=> Oxaloacetate + Acetyl-CoA. Reaction R00354. No gene is listed for this step.

Reaction sequence 10 (genes listed for only part of it):
1. Glycine <=> L-Serine. 5,10-Methylenetetrahydrofolate + Glycine + H2O <=> Tetrahydrofolate + L-Serine (R00945, EC 2.1.2.1). Catalysed by glycine hydroxymethyltransferase: glyA (VFMJ11_0715).
2. L-Serine <=> Hydroxypyruvate. L-Serine + Glyoxylate <=> Hydroxypyruvate + Glycine (R00588, EC 2.6.1.45). Catalysed by alanine-glyoxylate transaminase / serine-glyoxylate transaminase / serine-pyruvate transaminase: VFMJ11_0330.
3. Hydroxypyruvate <=> D-Glycerate. Reaction R01388. No gene is listed for this step.
4. D-Glycerate <=> 2-Phospho-D-glycerate. D-Glycerate + ATP <=> 2-Phospho-D-glycerate + ADP (R08572, EC 2.7.1.165). Catalysed by glycerate 2-kinase: VFMJ11_2265.
5. 2-Phospho-D-glycerate <=> Phosphoenolpyruvate. 2-Phospho-D-glycerate <=> Phosphoenolpyruvate + H2O (R00658, EC 4.2.1.11). Catalysed by enolase 1/2/3: eno (VFMJ11_2181).
6. Phosphoenolpyruvate <=> Oxaloacetate. Reaction R00345 (ppc), as in step 1 of reaction sequence 7.
7. Oxaloacetate <=> (S)-Malate. Reaction R00342 (mdh), as in step 2 of reaction sequence 7.
8. (S)-Malate <=> L-Malyl-CoA. Reaction R01256. No gene is listed for this step.
9. L-Malyl-CoA <=> Glyoxylate. Reaction R00473. No gene is listed for this step.
10. Glyoxylate <=> Glycine. Reaction R00588 (VFMJ11_0330), as in step 2 of reaction sequence 10.

Further reactions:
- Acetyl-CoA <=> Malonyl-CoA. ATP + Acetyl-CoA + HCO3- <=> ADP + Orthophosphate + Malonyl-CoA (R00742, EC 6.4.1.2). Catalysed by acetyl-CoA carboxylase, biotin carboxylase subunit: accC (VFMJ11_2506); acetyl-CoA carboxylase carboxyl transferase subunit alpha: accA (VFMJ11_2080); acetyl-CoA carboxylase carboxyl transferase subunit beta: accD (VFMJ11_1820); acetyl-CoA carboxylase biotin carboxyl carrier protein: accB (VFMJ11_2505).
- 3-Hydroxypropionyl-CoA <=> Propenoyl-CoA. 3-Hydroxypropionyl-CoA <=> Propenoyl-CoA + H2O (R03045, EC 4.2.1.17). Catalysed by 3-hydroxyacyl-CoA dehydrogenase / enoyl-CoA hydratase / 3-hydroxybutyryl-CoA epimerase: fadJ (VFMJ11_1943); 3-hydroxyacyl-CoA dehydrogenase / enoyl-CoA hydratase / 3-hydroxybutyryl-CoA epimerase / enoyl-CoA isomerase: fadB (VFMJ11_0024).
- Propenoyl-CoA <=> Propanoyl-CoA. Propanoyl-CoA + NADP+ <=> Propenoyl-CoA + NADPH + H+ (R00919, EC 1.3.1.-). Catalysed by acrylyl-CoA reductase (NADPH): VFMJ11_0022.
- Crotonoyl-CoA <=> (S)-3-Hydroxybutanoyl-CoA. (S)-3-Hydroxybutanoyl-CoA <=> Crotonoyl-CoA + H2O (R03026, EC 4.2.1.17). Catalysed by 3-hydroxyacyl-CoA dehydrogenase / enoyl-CoA hydratase / 3-hydroxybutyryl-CoA epimerase: fadJ; 3-hydroxyacyl-CoA dehydrogenase / enoyl-CoA hydratase / 3-hydroxybutyryl-CoA epimerase / enoyl-CoA isomerase: fadB.
- (S)-3-Hydroxybutanoyl-CoA <=> Acetoacetyl-CoA. (S)-3-Hydroxybutanoyl-CoA + NAD+ <=> Acetoacetyl-CoA + NADH + H+ (R01975, EC 1.1.1.35). Catalysed by 3-hydroxyacyl-CoA dehydrogenase / enoyl-CoA hydratase / 3-hydroxybutyryl-CoA epimerase: fadJ; 3-hydroxyacyl-CoA dehydrogenase / enoyl-CoA hydratase / 3-hydroxybutyryl-CoA epimerase / enoyl-CoA isomerase: fadB.
- Acetoacetyl-CoA <=> Acetyl-CoA. 2 Acetyl-CoA <=> CoA + Acetoacetyl-CoA (R00238, EC 2.3.1.16). Catalysed by acetyl-CoA acyltransferase: fadA (VFMJ11_0023), fadI (VFMJ11_1944).
- Acetaldehyde <=> Acetyl-CoA. Acetaldehyde + CoA + NAD+ <=> Acetyl-CoA + NADH + H+ (R00228, EC 1.2.1.10). Catalysed by acetaldehyde dehydrogenase / alcohol dehydrogenase: VFMJ11_0957.
- Oxaloacetate + Acetyl-CoA <=> Citrate. Citrate + CoA <=> Acetyl-CoA + H2O + Oxaloacetate (R00351, EC 2.3.3.1). Catalysed by citrate synthase: gltA (VFMJ11_0856).
- Isocitrate <=> Oxalosuccinate. Isocitrate + NADP+ <=> Oxalosuccinate + NADPH + H+ (R01899, EC 1.1.1.42). Catalysed by isocitrate dehydrogenase: VFMJ11_1902.
- Oxalosuccinate <=> 2-Oxoglutarate. Oxalosuccinate <=> 2-Oxoglutarate + CO2 (R00268, EC 1.1.1.42). Catalysed by isocitrate dehydrogenase: VFMJ11_1902.
- 2-Oxoglutarate <=> L-Glutamate. L-Glutamate + NADP+ + H2O <=> 2-Oxoglutarate + Ammonia + NADPH + H+ (R00248, EC 1.4.1.13). Catalysed by glutamate synthase (NADPH) large chain: VFMJ11_2230; glutamate synthase (NADPH) small chain: VFMJ11_2231.
- L-Lysine <=> D-Lysine (R00460, EC 5.1.1.10). Catalysed by amino-acid racemase: alr_1 (VFMJ11_0754).
- (R)-2-Hydroxyglutarate <=> 2-Oxoglutarate (R13036, EC 1.1.-.-). Catalysed by (R)-2-hydroxyglutarate dehydrogenase: VFMJ11_1619.
- 5-Carboxy-2-pentenoyl-CoA <=> (3S)-3-Hydroxyadipyl-CoA. 5-Carboxy-2-pentenoyl-CoA + H2O <=> (3S)-3-Hydroxyadipyl-CoA (R06942, EC 4.2.1.17). Catalysed by 3-hydroxyacyl-CoA dehydrogenase / enoyl-CoA hydratase / 3-hydroxybutyryl-CoA epimerase: fadJ; 3-hydroxyacyl-CoA dehydrogenase / enoyl-CoA hydratase / 3-hydroxybutyryl-CoA epimerase / enoyl-CoA isomerase: fadB.
- (3S)-3-Hydroxyadipyl-CoA <=> 3-Oxoadipyl-CoA. (3S)-3-Hydroxyadipyl-CoA + NAD+ <=> 3-Oxoadipyl-CoA + NADH + H+ (R06941, EC 1.1.1.35). Catalysed by 3-hydroxyacyl-CoA dehydrogenase / enoyl-CoA hydratase / 3-hydroxybutyryl-CoA epimerase: fadJ; 3-hydroxyacyl-CoA dehydrogenase / enoyl-CoA hydratase / 3-hydroxybutyryl-CoA epimerase / enoyl-CoA isomerase: fadB.
- 3-Oxoadipyl-CoA <=> Succinyl-CoA. Succinyl-CoA + Acetyl-CoA <=> CoA + 3-Oxoadipyl-CoA (R00829, EC 2.3.1.16). Catalysed by acetyl-CoA acyltransferase: fadA, fadI.
- Acetate <=> Acetyl-CoA. ATP + Acetate + CoA <=> AMP + Diphosphate + Acetyl-CoA (R00235, EC 6.2.1.1). Catalysed by acetyl-CoA synthetase: acsA (VFMJ11_2503).
- Formate + Tetrahydrofolate <=> 10-Formyltetrahydrofolate. Tetrahydrofolate + Formate + ATP <=> ADP + Orthophosphate + 10-Formyltetrahydrofolate (R00943, EC 6.3.4.3). Catalysed by formate--tetrahydrofolate ligase: fhs (VFMJ11_1925).
- 10-Formyltetrahydrofolate <=> 5,10-Methenyltetrahydrofolate. 5,10-Methenyltetrahydrofolate + H2O <=> 10-Formyltetrahydrofolate + H+ (R01655, EC 3.5.4.9). Catalysed by methylenetetrahydrofolate dehydrogenase (NADP+) / methenyltetrahydrofolate cyclohydrolase: VFMJ11_1898.
- 5,10-Methenyltetrahydrofolate <=> 5,10-Methylenetetrahydrofolate. 5,10-Methylenetetrahydrofolate + NADP+ <=> 5,10-Methenyltetrahydrofolate + NADPH (R01220, EC 1.5.1.5). Catalysed by methylenetetrahydrofolate dehydrogenase (NADP+) / methenyltetrahydrofolate cyclohydrolase: VFMJ11_1898.
- 5,10-Methylenetetrahydrofolate <=> 5-Methyltetrahydrofolate. 5-Methyltetrahydrofolate + NAD+ <=> 5,10-Methylenetetrahydrofolate + NADH + H+ (R07168, EC 1.5.1.54). Catalysed by methylenetetrahydrofolate reductase (NADH): metF (VFMJ11_2421).
- L-Lysine <=> Cadaverine. L-Lysine <=> Cadaverine + CO2 (R00462, EC 4.1.1.18). Catalysed by lysine decarboxylase: VFMJ11_2162.
- (2R)-3-Sulfolactate <=> 3-Sulfopyruvate. (2R)-3-Sulfolactate + NAD+ <=> 3-Sulfopyruvate + NADH + H+ (R07136, EC 1.1.1.37). Catalysed by malate dehydrogenase: mdh.
- D-Galactonate <=> 2-Dehydro-3-deoxy-D-galactonate. D-Galactonate <=> 2-Dehydro-3-deoxy-D-galactonate + H2O (R03033, EC 4.2.1.6). Catalysed by galactonate dehydratase: VFMJ11_A0040.
- 5-Carboxymethyl-2-hydroxymuconate <=> 5-Carboxy-2-oxohept-3-enedioate (R04379, EC 5.3.3.10). Catalysed by 5-carboxymethyl-2-hydroxymuconate isomerase: hpcD (VFMJ11_0198).
- Ascorbate <=> L-Ascorbate 6-phosphate. Protein N(pi)-phospho-L-histidine + Ascorbate <=> Protein histidine + L-Ascorbate 6-phosphate (R07671, EC 2.7.1.194). Catalysed by ascorbate PTS system EIIA or EIIAB component: VFMJ11_A0157; ascorbate PTS system EIIB component: VFMJ11_A0155; ascorbate PTS system EIIC component: VFMJ11_A0156.
- 2-Dehydro-3-deoxy-D-gluconate <=> 2-Dehydro-3-deoxy-6-phospho-D-gluconate. ATP + 2-Dehydro-3-deoxy-D-gluconate <=> ADP + 2-Dehydro-3-deoxy-6-phospho-D-gluconate (R01541, EC 2.7.1.45). Catalysed by 2-dehydro-3-deoxygluconokinase: VFMJ11_A1107.
- D-Fructose 6-phosphate <=> D-Fructose 1,6-bisphosphate. ATP + D-Fructose 6-phosphate <=> ADP + D-Fructose 1,6-bisphosphate (R00756, EC 2.7.1.11). Catalysed by 6-phosphofructokinase 1: pfkA (VFMJ11_2462).
- Oxaloacetate <=> Phosphoenolpyruvate. ATP + Oxaloacetate <=> ADP + Phosphoenolpyruvate + CO2 (R00341, EC 4.1.1.49). Catalysed by phosphoenolpyruvate carboxykinase (ATP): pckA (VFMJ11_2601).
- (S)-Malate <=> Pyruvate + CO2. (S)-Malate + NADP+ <=> Pyruvate + CO2 + NADPH + H+ (R00216, EC 1.1.1.40). Catalysed by malate dehydrogenase (oxaloacetate-decarboxylating)(NADP+): VFMJ11_2384.
- (Z)-But-2-ene-1,2,3-tricarboxylate <=> (2S,3R)-3-Hydroxybutane-1,2,3-tricarboxylate. (2S,3R)-3-Hydroxybutane-1,2,3-tricarboxylate <=> (Z)-But-2-ene-1,2,3-tricarboxylate + H2O (R04425, EC 4.2.1.99). Catalysed by aconitate hydratase 2 / 2-methylisocitrate dehydratase: acnB.
- (S)-Malate <=> Glyoxylate. (S)-Malate + CoA <=> Acetyl-CoA + H2O + Glyoxylate (R00472, EC 2.3.3.9). Catalysed by malate synthase: aceB (VFMJ11_2107).
- Pyruvate <=> Phosphoenolpyruvate. ATP + Pyruvate <=> ADP + Phosphoenolpyruvate (R00200, EC 2.7.1.40). Catalysed by pyruvate kinase: pyk_1 (VFMJ11_2370), pyk_2 (VFMJ11_A0541).
- Pyruvate <=> Acetyl-CoA. Pyruvate + CoA + NAD+ <=> Acetyl-CoA + CO2 + NADH + H+ (R00209, EC 1.2.1.104). Catalysed by pyruvate dehydrogenase E1 component: aceE (VFMJ11_2294); dihydrolipoyl dehydrogenase: lpdA (VFMJ11_2292), VFMJ11_2413; pyruvate dehydrogenase E2 component (dihydrolipoyllysine-residue acetyltransferase): aceF (VFMJ11_2293).
- Pyruvate <=> Acetyl-CoA. Acetyl-CoA + Formate <=> CoA + Pyruvate (R00212, EC 2.3.1.54). Catalysed by formate C-acetyltransferase: pflB_1 (VFMJ11_1700), pflB_2 (VFMJ11_A0177).

This pathway is Microbial metabolism in diverse environments - Aliivibrio fischeri MJ11.
KEGG pathway vfm01120
Class: Pathway map
